# Degradation of aromatic compounds - Tepidimonas taiwanensis
KEGG pathway ttw01220
Organism: Tepidimonas taiwanensis (Prokaryotes > Bacteria > Betaproteobacteria > Tepidimonas)
Projected from a reference pathway through KEGG orthologs, so not all of it need apply to this organism.
Class: Pathway map

[Reactions]
- trans-3-Hydroxycinnamate => trans-2,3-Dihydroxycinnamate. trans-3-Hydroxycinnamate + Oxygen + NADH + H+ <=> trans-2,3-Dihydroxycinnamate + H2O + NAD+ (R06787, EC 1.14.13.127). Catalysed by 3-(3-hydroxy-phenyl)propionate hydroxylase: LCC91_02925.
- 4-Hydroxybenzoate => 3,4-Dihydroxybenzoate. 4-Hydroxybenzoate + Oxygen + NADPH + H+ <=> 3,4-Dihydroxybenzoate + NADP+ + H2O (R01298, EC 1.14.13.2). Catalysed by p-hydroxybenzoate 3-monooxygenase: pobA (LCC91_05885).
- Phenol => 4-Hydroxybenzoate. 4-Hydroxybenzoate <=> Phenol + CO2 (R01238, EC 4.1.1.61). Catalysed by flavin prenyltransferase: LCC91_04750.
- 3-(3-Hydroxyphenyl)propanoic acid => 3-(2,3-Dihydroxyphenyl)propanoate. 3-(3-Hydroxyphenyl)propanoic acid + Oxygen + NADH + H+ <=> 3-(2,3-Dihydroxyphenyl)propanoate + H2O + NAD+ (R06786, EC 1.14.13.127). Catalysed by 3-(3-hydroxy-phenyl)propionate hydroxylase: LCC91_02925.
